One subsystem of model_ppu4 (SystemsBioinformatics/pub-data), a genome-scale metabolic model of Pseudomonas putida KT2440: 437 reactions and 312 genes (part 1 of 2).

reaction | equation | compartment | EC | gene rule | PMID
R01968 (dGMP+H2O<=>Deoxyguanosine+Orthophosphate) | dGMP + H2O <=> Orthophosphate + Deoxyguanosine | C 00001 | - | PP_2531 or PP_0094 | -
R01819 (D-Mannose6-phosphate<=>beta-D-Fructose6-phosphate) | D-Mannose 6-phosphate <=> beta-D-Fructose 6-phosphate | C 00001 | - | PP_4860 | -
R07973 (Theophylline+NADH+H++Oxygen<=>3-Methylxanthine+NAD++Formaldehyde+H2O) | H+ + NADH + Theophylline + Oxygen <=> Formaldehyde + NAD+ + H2O + 3-Methylxanthine | C 00001 | - | PP_3212 | -
R00604 (Formaldehyde+NAD++H2O<=>Formate+NADH+H+) | Formaldehyde + NAD+ + H2O <=> Formate + H+ + NADH | C 00001 | - | PP_3970 | -
R00525 (N-Formyl-L-glutamate+H2O<=>Formate+L-Glutamate) | N-Formyl-L-glutamate + H2O <=> L-Glutamate + Formate | C 00001 | - | PP_5029 | -
R02283 (N-Acetylornithine+2-Oxoglutarate<=>N-Acetyl-L-glutamate5-semialdehyde+L-Glutamate) | N-Acetylornithine + 2-Oxoglutarate <=> N-Acetyl-L-glutamate 5-semialdehyde + L-Glutamate | C 00001 | - | PP_0372 | -
R01231 (ATP+Xanthosine5'-phosphate+L-Glutamine+H2O<=>AMP+Diphosphate+GMP+L-Glutamate) | Xanthosine 5''-phosphate + ATP + L-Glutamine + H2O <=> GMP + L-Glutamate + Diphosphate + AMP | C 00001 | - | PP_1842 | -
R01939 (L-2-Aminoadipate+2-Oxoglutarate<=>2-Oxoadipate+L-Glutamate) | L-2-Aminoadipate + 2-Oxoglutarate <=> 2-Oxoadipate + L-Glutamate | C 00001 | - | PP_2542 | -
R04475 (N-Succinyl-LL-2,6-diaminoheptanedioate+2-Oxoglutarate<=>N-Succinyl-2-L-amino-6-oxoheptanedioate+L-Glutamate) | 2-Oxoglutarate + N-Succinyl-LL-2,6-diaminoheptanedioate <=> L-Glutamate + N-Succinyl-2-L-amino-6-oxoheptanedioate | C 00001 | - | PP_1588 | -
R01648 (4-Aminobutanoate+2-Oxoglutarate<=>Succinatesemialdehyde+L-Glutamate) | 4-Aminobutanoate + 2-Oxoglutarate <=> L-Glutamate + Succinate semialdehyde | C 00001 | - | PP_4108 | -
R05815 (Cobyrinate+2L-Glutamine+2ATP+2H2O<=>Cob(II)yrinatea,cdiamide+2L-Glutamate+2ADP+2Orthophosphate) | Cobyrinate + 2 ATP + 2 L-Glutamine + 2 H2O <=> 2 L-Glutamate + 2 ADP + Cob(II)yrinate a,c diamide + 2 Orthophosphate | C 00001 | - | PP_2412 | -
R06977 (L-Glutamate+L-Aspartate4-semialdehyde<=>2-Oxoglutarate+L-2,4-Diaminobutanoate) | L-Aspartate 4-semialdehyde + L-Glutamate <=> 2-Oxoglutarate + L-2,4-Diaminobutanoate | C 00001 | - | PP_4223 | -
R00264 (2,5-Dioxopentanoate+NADP++H2O<=>2-Oxoglutarate+NADPH+H+) | 2,5-Dioxopentanoate + H2O + NADP+ <=> 2-Oxoglutarate + H+ + NADPH | C 00001 | - | PP_2487 or PP_2585 or PP_3602 or PP_0545 | -
R00248 (L-Glutamate+NADP++H2O<=>2-Oxoglutarate+Ammonia+NADPH+H+) | L-Glutamate + H2O + NADP+ <=> Ammonia + 2-Oxoglutarate + H+ + NADPH | C 00001 | - | PP_0269 or PP_1374 or PP_0675 or PP_5075 | -
R12214 (Cadaverine+2-Oxoglutarate<=>5-Aminopentanal+L-Glutamate) | 2-Oxoglutarate + Cadaverine <=> L-Glutamate + 5-Aminopentanal | C 00001 | - | PP_2782 | -
R07419 (4-(L-gamma-Glutamylamino)butanoate+H2O<=>4-Aminobutanoate+L-Glutamate) | 4-(L-gamma-Glutamylamino)butanoate + H2O <=> 4-Aminobutanoate + L-Glutamate | C 00001 | - | PP_5298 | -
R00251 (ATP+5-Oxoproline+2H2O<=>ADP+Orthophosphate+L-Glutamate) | ATP + 5-Oxoproline + 2 H2O <=> L-Glutamate + ADP + Orthophosphate | C 00001 | - | PP_4576 | -
R00256 (L-Glutamine+H2O<=>L-Glutamate+Ammonia) | L-Glutamine + H2O <=> Ammonia + L-Glutamate | C 00001 | - | PP_5075 or PP_1842 or PP_0269 or PP_1374 or PP_1750 | -
R00908 (beta-Alanine+2-Oxoglutarate<=>3-Oxopropanoate+L-Glutamate) | beta-Alanine + 2-Oxoglutarate <=> 3-Oxopropanoate + L-Glutamate | C 00001 | - | PP_4108 | -
R00578 (ATP+L-Aspartate+L-Glutamine+H2O<=>AMP+Diphosphate+L-Asparagine+L-Glutamate) | L-Aspartate + ATP + L-Glutamine + H2O <=> L-Asparagine + L-Glutamate + Diphosphate + AMP | C 00001 | - | PP_1750 | -
R01155 (Putrescine+2-Oxoglutarate<=>4-Aminobutyraldehyde+L-Glutamate) | Putrescine + 2-Oxoglutarate <=> 4-Aminobutyraldehyde + L-Glutamate | C 00001 | - | PP_2782 | -
R02237 (ATP+Dihydropteroate+L-Glutamate<=>ADP+Orthophosphate+Dihydrofolate) | L-Glutamate + ATP + Dihydropteroate <=> ADP + Dihydrofolate + Orthophosphate | C 00001 | - | PP_1997 or PP_1997 | -
R00114 (2L-Glutamate+NADP+<=>L-Glutamine+2-Oxoglutarate+NADPH+H+) | 2 L-Glutamate + NADP+ <=> 2-Oxoglutarate + L-Glutamine + H+ + NADPH | C 00001 | - | PP_0269 or PP_1374 or PP_5075 | -
R08549 (2-Oxoglutarate+CoA+NAD+<=>Succinyl-CoA+CO2+NADH+H+) | 2-Oxoglutarate + CoA + NAD+ <=> Succinyl-CoA + CO2 + H+ + NADH | C 00001 | - | PP_4189 | -
R00829 (Succinyl-CoA+Acetyl-CoA<=>CoA+3-Oxoadipyl-CoA) | Succinyl-CoA + Acetyl-CoA <=> 3-Oxoadipyl-CoA + CoA | C 00001 | - | PP_3280 | -
R06941 ((3S)-3-Hydroxyadipyl-CoA+NAD+<=>3-Oxoadipyl-CoA+NADH+H+) | (3S)-3-Hydroxyadipyl-CoA + NAD+ <=> 3-Oxoadipyl-CoA + H+ + NADH | C 00001 | - | PP_3755 | -
R00410 (Succinyl-CoA+Acetoacetate<=>Succinate+Acetoacetyl-CoA) | Succinyl-CoA + Acetoacetate <=> Succinate + Acetoacetyl-CoA | C 00001 | - | PP_3123 or PP_3122 | -
R01357 (ATP+Acetoacetate+CoA<=>AMP+Diphosphate+Acetoacetyl-CoA) | ATP + CoA + Acetoacetate <=> Diphosphate + AMP + Acetoacetyl-CoA | C 00001 | - | PP_3071 | -
R00238 (2Acetyl-CoA<=>CoA+Acetoacetyl-CoA) | 2 Acetyl-CoA <=> CoA + Acetoacetyl-CoA | C 00001 | - | PP_2215 or PP_0582 or PP_4636 | -
R01976 ((S)-3-Hydroxybutanoyl-CoA+NADP+<=>Acetoacetyl-CoA+NADPH+H+) | (S)-3-Hydroxybutanoyl-CoA + NADP+ <=> H+ + Acetoacetyl-CoA + NADPH | C 00001 | - | PP_3755 | -
R00714 (Succinatesemialdehyde+NADP++H2O<=>Succinate+NADPH+H+) | Succinate semialdehyde + H2O + NADP+ <=> Succinate + H+ + NADPH | C 00001 | - | PP_4422 | -
R00713 (Succinatesemialdehyde+NAD++H2O<=>Succinate+NADH+H+) | Succinate semialdehyde + NAD+ + H2O <=> Succinate + H+ + NADH | C 00001 | - | PP_2488 | -
R02164 (Quinone+Succinate<=>Hydroquinone+Fumarate) | Succinate + Quinone <=> Fumarate + Hydroquinone | C 00001 | - | PP_4193 | -
R01364 (Acetoacetate+Fumarate<=>4-Fumarylacetoacetate+H2O) | Fumarate + Acetoacetate <=> 4-Fumarylacetoacetate + H2O | C 00001 | - | PP_3205 or PP_4620 | -
R01085 (3-Fumarylpyruvate+H2O<=>Fumarate+Pyruvate) | 3-Fumarylpyruvate + H2O <=> Pyruvate + Fumarate | C 00001 | - | PP_1709 | -
R00344 (ATP+Pyruvate+HCO3-<=>ADP+Orthophosphate+Oxaloacetate) | Pyruvate + ATP + HCO3- <=> ADP + Oxaloacetate + Orthophosphate | C 00001 | - | PP_5347 | -
R00217 (Oxaloacetate<=>Pyruvate+CO2) | Oxaloacetate <=> Pyruvate + CO2 | C 00001 | - | PP_5085 | -
R08166 (2-Succinyl-5-enolpyruvyl-6-hydroxy-3-cyclohexene-1-carboxylate<=>(1R,6R)-6-Hydroxy-2-succinylcyclohexa-2,4-diene-1-carboxylate+Pyruvate) | 2-Succinyl-5-enolpyruvyl-6-hydroxy-3-cyclohexene-1-carboxylate <=> Pyruvate + (1R,6R)-6-Hydroxy-2-succinylcyclohexa-2,4-diene-1-carboxylate | C 00001 | - | PP_3404 or PP_2236 | -
R00197 ((R)-Lactate+2Ferricytochromec<=>Pyruvate+2Ferrocytochromec+2H+) | 2 Ferricytochrome c + (R)-Lactate <=> Pyruvate + 2 Ferrocytochrome c + 2 H+ | C 00001 | - | PP_4737 | -
R09499 (Hydrogensulfide+2Ferricytochromec<=>Sulfur+2Ferrocytochromec+2H+) | 2 Ferricytochrome c + Hydrogen sulfide <=> Sulfur + 2 Ferrocytochrome c + 2 H+ | C 00001 | - | PP_0053 | -
R05285 (2-Chloroethanol+2Ferricytochromec<=>Chloroacetaldehyde+2Ferrocytochromec+2H+) | 2-Chloroethanol + 2 Ferricytochrome c <=> Chloroacetaldehyde + 2 Ferrocytochrome c + 2 H+ | C 00001 | - | PP_2674 or PP_2675 | -
R05198 (Ethanol+2Ferricytochromec<=>2Ferrocytochromec+Acetaldehyde+2H+) | 2 Ferricytochrome c + Ethanol <=> 2 Ferrocytochrome c + Acetaldehyde + 2 H+ | C 00001 | - | PP_2674 or PP_2675 | -
R00754 (Ethanol+NAD+<=>Acetaldehyde+NADH+H+) | Ethanol + NAD+ <=> Acetaldehyde + H+ + NADH | C 00001 | - | PP_3839 | -
R00025 (Ethylnitronate+Oxygen+ReducedFMN<=>Acetaldehyde+Nitrite+FMN+H2O) | Reduced FMN + Ethylnitronate + Oxygen <=> Acetaldehyde + H2O + FMN + Nitrite | C 00001 | - | PP_3827 | -
R00710 (Acetaldehyde+NAD++H2O<=>Acetate+NADH+H+) | Acetaldehyde + NAD+ + H2O <=> Acetate + H+ + NADH | C 00001 | - | PP_0545 or PP_2694 or PP_2589 or PP_2487 | -
R04769 (7-O-Acetylsalutaridinol<=>Thebaine+Acetate) | 7-O-Acetylsalutaridinol <=> Thebaine + Acetate | C 00001 | - | - | -
R00897 (O-Acetyl-L-serine+Hydrogensulfide<=>L-Cysteine+Acetate) | Hydrogen sulfide + O-Acetyl-L-serine <=> Acetate + L-Cysteine | C 00001 | - | PP_1113 | -
R00316 (ATP+Acetate<=>Diphosphate+Acetyladenylate) | ATP + Acetate <=> Acetyl adenylate + Diphosphate | C 00001 | - | PP_2795 | -
R00236 (Acetyladenylate+CoA<=>AMP+Acetyl-CoA) | Acetyl adenylate + CoA <=> Acetyl-CoA + AMP | C 00001 | - | PP_2795 | -
R01624 (Acetyl-CoA+Acyl-carrierprotein<=>CoA+Acetyl-[acyl-carrierprotein]) | Acetyl-CoA + Acyl-carrier protein <=> Acetyl-[acyl-carrier protein] + CoA | C 00001 | - | PP_0763 or PP_4671 | -
R04355 (Acetyl-[acyl-carrierprotein]+Malonyl-[acyl-carrierprotein]<=>Acetoacetyl-[acp]+CO2+Acyl-carrierprotein) | Malonyl-[acyl-carrier protein] + Acetyl-[acyl-carrier protein] <=> Acetoacetyl-[acp] + Acyl-carrier protein + CO2 | C 00001 | - | PP_0763 or PP_4175 or PP_4671 or PP_2778 | -
R10700 (Hexadecanoyl-[acp]+CoA<=>Palmitoyl-CoA+Acyl-carrierprotein) | Hexadecanoyl-[acp] + CoA <=> Palmitoyl-CoA + Acyl-carrier protein | C 00001 | - | PP_0763 | -
R01626 (Malonyl-CoA+Acyl-carrierprotein<=>CoA+Malonyl-[acyl-carrierprotein]) | Malonyl-CoA + Acyl-carrier protein <=> Malonyl-[acyl-carrier protein] + CoA | C 00001 | - | PP_4671 or PP_0763 | -
R10707 (Acetyl-CoA+Malonyl-[acyl-carrierprotein]<=>Acetoacetyl-[acp]+CoA+CO2) | Malonyl-[acyl-carrier protein] + Acetyl-CoA <=> Acetoacetyl-[acp] + CO2 + CoA | C 00001 | - | PP_4379 or PP_4545 | -
R04533 ((3R)-3-Hydroxybutanoyl-[acyl-carrierprotein]+NADP+<=>Acetoacetyl-[acp]+NADPH+H+) | (3R)-3-Hydroxybutanoyl-[acyl-carrier protein] + NADP+ <=> Acetoacetyl-[acp] + H+ + NADPH | C 00001 | - | PP_4671 or PP_1914 or PP_2881 or PP_2783 or PP_2175 or PP_1953 or PP_2507 or PP_0763 or PP_3926 | -
R04963 (Decanoyl-[acp]+Malonyl-[acyl-carrierprotein]<=>3-Oxododecanoyl-[acp]+CO2+Acyl-carrierprotein) | Malonyl-[acyl-carrier protein] + Decanoyl-[acp] <=> Acyl-carrier protein + CO2 + 3-Oxododecanoyl-[acp] | C 00001 | - | PP_4175 or PP_0763 or PP_4671 or PP_2778 | -
R04726 (Dodecanoyl-[acyl-carrierprotein]+Malonyl-[acyl-carrierprotein]<=>3-Oxotetradecanoyl-[acp]+CO2+Acyl-carrierprotein) | Malonyl-[acyl-carrier protein] + Dodecanoyl-[acyl-carrier protein] <=> Acyl-carrier protein + CO2 + 3-Oxotetradecanoyl-[acp] | C 00001 | - | PP_4175 or PP_4671 or PP_2778 or PP_0763 | -
R04968 (Tetradecanoyl-[acp]+Malonyl-[acyl-carrierprotein]<=>3-Oxohexadecanoyl-[acp]+CO2+Acyl-carrierprotein) | Malonyl-[acyl-carrier protein] + Tetradecanoyl-[acp] <=> 3-Oxohexadecanoyl-[acp] + Acyl-carrier protein + CO2 | C 00001 | - | PP_2778 or PP_0763 or PP_4175 or PP_4671 | -
R04952 (Butyryl-[acp]+Malonyl-[acyl-carrierprotein]<=>3-Oxohexanoyl-[acp]+CO2+Acyl-carrierprotein) | Malonyl-[acyl-carrier protein] + Butyryl-[acp] <=> 3-Oxohexanoyl-[acp] + Acyl-carrier protein + CO2 | C 00001 | - | PP_4671 or PP_0763 or PP_2778 or PP_4175 | -
R04957 (Hexanoyl-[acp]+Malonyl-[acyl-carrierprotein]<=>3-Oxooctanoyl-[acp]+CO2+Acyl-carrierprotein) | Malonyl-[acyl-carrier protein] + Hexanoyl-[acp] <=> 3-Oxooctanoyl-[acp] + Acyl-carrier protein + CO2 | C 00001 | - | PP_2778 or PP_0763 or PP_4175 or PP_4671 | -
R04960 (Octanoyl-[acp]+Malonyl-[acyl-carrierprotein]<=>3-Oxodecanoyl-[acp]+CO2+Acyl-carrierprotein) | Malonyl-[acyl-carrier protein] + Octanoyl-[acp] <=> 3-Oxodecanoyl-[acp] + Acyl-carrier protein + CO2 | C 00001 | - | PP_0763 or PP_2778 or PP_4175 or PP_4671 | -
R10119 (Glutaryl-[acp]methylester+Malonyl-[acyl-carrierprotein]<=>3-Ketopimeloyl-[acp]methylester+CO2+Acyl-carrierprotein) | Malonyl-[acyl-carrier protein] + Glutaryl-[acp] methyl ester <=> Acyl-carrier protein + CO2 + 3-Ketopimeloyl-[acp] methyl ester | C 00001 | - | PP_4175 or PP_2778 | -
R01706 (Hexadecanoyl-[acp]+H2O<=>Acyl-carrierprotein+Hexadecanoicacid) | Hexadecanoyl-[acp] + H2O <=> Hexadecanoic acid + Acyl-carrier protein | C 00001 | - | PP_4671 | -
R10115 (Malonyl-[acp]methylester+Malonyl-[acyl-carrierprotein]<=>3-Ketoglutaryl-[acp]methylester+CO2+Acyl-carrierprotein) | Malonyl-[acyl-carrier protein] + Malonyl-[acp] methyl ester <=> 3-Ketoglutaryl-[acp] methyl ester + Acyl-carrier protein + CO2 | C 00001 | - | PP_4175 or PP_2778 | -
R10116 (3-Ketoglutaryl-[acp]methylester+NADPH+H+<=>3-Hydroxyglutaryl-[acp]methylester+NADP+) | 3-Ketoglutaryl-[acp] methyl ester + H+ + NADPH <=> 3-Hydroxyglutaryl-[acp] methyl ester + NADP+ | C 00001 | - | PP_3926 or PP_1914 or PP_2881 or PP_2507 or PP_2783 or PP_2175 or PP_1953 | -
R01280 (ATP+Hexadecanoicacid+CoA<=>AMP+Palmitoyl-CoA+Diphosphate) | Hexadecanoic acid + ATP + CoA <=> Palmitoyl-CoA + Diphosphate + AMP | C 00001 | - | PP_3724 or PP_0763 or PP_2709 or PP_2038 or PP_4550 | -
R10120 (3-Ketopimeloyl-[acp]methylester+NADPH+H+<=>3-Hydroxypimeloyl-[acp]methylester+NADP+) | 3-Ketopimeloyl-[acp] methyl ester + H+ + NADPH <=> 3-Hydroxypimeloyl-[acp] methyl ester + NADP+ | C 00001 | - | PP_2783 or PP_2507 or PP_1914 or PP_2175 or PP_1953 or PP_3926 or PP_2881 | -
R04534 ((3R)-3-Hydroxydecanoyl-[acyl-carrierprotein]+NADP+<=>3-Oxodecanoyl-[acp]+NADPH) | (3R)-3-Hydroxydecanoyl-[acyl-carrier protein] + NADP+ <=> 3-Oxodecanoyl-[acp] + NADPH | C 00001 | - | PP_4671 or PP_1914 or PP_2507 or PP_3926 or PP_0763 or PP_1953 or PP_2175 or PP_2881 or PP_2783 | -
R04536 ((3R)-3-Hydroxyoctanoyl-[acyl-carrierprotein]+NADP+<=>3-Oxooctanoyl-[acp]+NADPH+H+) | (3R)-3-Hydroxyoctanoyl-[acyl-carrier protein] + NADP+ <=> 3-Oxooctanoyl-[acp] + H+ + NADPH | C 00001 | - | PP_1953 or PP_2507 or PP_4671 or PP_3926 or PP_1914 or PP_2175 or PP_2783 or PP_2881 or PP_0763 | -
R04953 ((R)-3-Hydroxyhexanoyl-[acp]+NADP+<=>3-Oxohexanoyl-[acp]+NADPH+H+) | (R)-3-Hydroxyhexanoyl-[acp] + NADP+ <=> 3-Oxohexanoyl-[acp] + H+ + NADPH | C 00001 | - | PP_4671 or PP_2881 or PP_2507 or PP_0763 or PP_1953 or PP_2175 or PP_1914 or PP_2783 or PP_3926 | -
R04543 ((3R)-3-Hydroxypalmitoyl-[acyl-carrierprotein]+NADP+<=>3-Oxohexadecanoyl-[acp]+NADPH+H+) | (3R)-3-Hydroxypalmitoyl-[acyl-carrier protein] + NADP+ <=> 3-Oxohexadecanoyl-[acp] + H+ + NADPH | C 00001 | - | PP_2783 or PP_1914 or PP_2507 or PP_1953 or PP_2175 or PP_2881 or PP_4671 or PP_3926 or PP_0763 | -
R04566 ((3R)-3-Hydroxytetradecanoyl-[acyl-carrierprotein]+NADP+<=>3-Oxotetradecanoyl-[acp]+NADPH+H+) | (3R)-3-Hydroxytetradecanoyl-[acyl-carrier protein] + NADP+ <=> 3-Oxotetradecanoyl-[acp] + H+ + NADPH | C 00001 | - | PP_0763 or PP_3926 or PP_1914 or PP_1953 or PP_4671 or PP_2783 or PP_2507 or PP_2881 or PP_2175 | -
R04964 ((R)-3-Hydroxydodecanoyl-[acp]+NADP+<=>3-Oxododecanoyl-[acp]+NADPH+H+) | (R)-3-Hydroxydodecanoyl-[acp] + NADP+ <=> 3-Oxododecanoyl-[acp] + H+ + NADPH | C 00001 | - | PP_1914 or PP_1953 or PP_3926 or PP_4671 or PP_2783 or PP_2175 or PP_0763 or PP_2881 or PP_2507 | -
R03168 (Acetyl-CoA+N6-Hydroxy-L-lysine<=>CoA+N6-Acetyl-N6-hydroxy-L-lysine) | N6-Hydroxy-L-lysine + Acetyl-CoA <=> N6-Acetyl-N6-hydroxy-L-lysine + CoA | C 00001 | - | PP_4245 | -
R01360 ((S)-3-Hydroxy-3-methylglutaryl-CoA<=>Acetyl-CoA+Acetoacetate) | (S)-3-Hydroxy-3-methylglutaryl-CoA <=> Acetyl-CoA + Acetoacetate | C 00001 | - | PP_3540 or PP_3394 | -
R00235 (ATP+Acetate+CoA<=>AMP+Diphosphate+Acetyl-CoA) | ATP + CoA + Acetate <=> Acetyl-CoA + Diphosphate + AMP | C 00001 | - | PP_2795 | -
R01177 (Acetyl-CoA+Butanoyl-CoA<=>CoA+3-Oxohexanoyl-CoA) | Butanoyl-CoA + Acetyl-CoA <=> 3-Oxohexanoyl-CoA + CoA | C 00001 | - | PP_0582 or PP_4636 or PP_2215 | -
R00586 (L-Serine+Acetyl-CoA<=>O-Acetyl-L-serine+CoA) | Acetyl-CoA + L-Serine <=> CoA + O-Acetyl-L-serine | C 00001 | - | PP_0228 | -
R00705 (3-Oxopropanoate+CoA+NAD+<=>Acetyl-CoA+CO2+NADH+H+) | 3-Oxopropanoate + CoA + NAD+ <=> Acetyl-CoA + CO2 + H+ + NADH | C 00001 | - | PP_0597 | -
R00927 (Propanoyl-CoA+Acetyl-CoA<=>CoA+2-Methylacetoacetyl-CoA) | Propanoyl-CoA + Acetyl-CoA <=> 2-Methylacetoacetyl-CoA + CoA | C 00001 | - | PP_2215 or PP_0582 or PP_4636 | -
R01154 (Acetyl-CoA+Putrescine<=>CoA+N-Acetylputrescine) | Putrescine + Acetyl-CoA <=> N-Acetylputrescine + CoA | C 00001 | - | PP_0820 | -
R01361 ((R)-3-Hydroxybutanoate+NAD+<=>Acetoacetate+NADH+H+) | (R)-3-Hydroxybutanoate + NAD+ <=> H+ + NADH + Acetoacetate | C 00001 | - | PP_3073 or PP_2784 | -
R01287 (O-Acetyl-L-homoserine+Hydrogensulfide<=>L-Homocysteine+Acetate) | O-Acetyl-L-homoserine + Hydrogen sulfide <=> L-Homocysteine + Acetate | C 00001 | - | PP_2528 | -
R02333 (Chitin+nH2O<=>Chitosan+nAcetate) | Chitin + H2O <=> Acetate + Chitosan | C 00001 | - | PP_4286 | -
R00711 (Acetaldehyde+NADP++H2O<=>Acetate+NADPH+H+) | Acetaldehyde + H2O + NADP+ <=> Acetate + H+ + NADPH | C 00001 | - | PP_2694 or PP_1256 or PP_2589 | -
R04405 (5-Methyltetrahydropteroyltri-L-glutamate+L-Homocysteine<=>Tetrahydropteroyltri-L-glutamate+L-Methionine) | L-Homocysteine + 5-Methyltetrahydropteroyltri-L-glutamate <=> Tetrahydropteroyltri-L-glutamate + L-Methionine | C 00001 | - | PP_2698 | -
R09365 (Selenohomocysteine+5-Methyltetrahydropteroyltri-L-glutamate<=>L-Selenomethionine+Tetrahydropteroyltri-L-glutamate) | 5-Methyltetrahydropteroyltri-L-glutamate + Selenohomocysteine <=> L-Selenomethionine + Tetrahydropteroyltri-L-glutamate | C 00001 | - | PP_2698 | -
R00893 (L-Cysteine+Oxygen<=>3-Sulfino-L-alanine) | L-Cysteine + Oxygen <=> 3-Sulfino-L-alanine | C 00001 | - | PP_3216 | -
R07460 ([Enzyme]-cysteine+L-Cysteine<=>[Enzyme]-S-sulfanylcysteine+L-Alanine) | [Enzyme]-cysteine + L-Cysteine <=> L-Alanine + [Enzyme]-S-sulfanylcysteine | C 00001 | - | PP_2435 | -
R10178 (4-Aminobutanoate+Pyruvate<=>Succinatesemialdehyde+L-Alanine) | Pyruvate + 4-Aminobutanoate <=> L-Alanine + Succinate semialdehyde | C 00001 | - | PP_2799 | -
R04187 (L-Alanine+(S)-Methylmalonatesemialdehyde<=>Pyruvate+L-3-Aminoisobutanoate) | L-Alanine + (S)-Methylmalonate semialdehyde <=> Pyruvate + L-3-Aminoisobutanoate | C 00001 | - | PP_0596 or PP_2180 | -
R08648 (Pyruvate+2-Oxobutanoate<=>(S)-2-Aceto-2-hydroxybutanoate+CO2) | Pyruvate + 2-Oxobutanoate <=> (S)-2-Aceto-2-hydroxybutanoate + CO2 | C 00001 | - | PP_1157 | -
R10147 (L-Aspartate4-semialdehyde+Pyruvate<=>(2S,4S)-4-Hydroxy-2,3,4,5-tetrahydrodipicolinate+H2O) | Pyruvate + L-Aspartate 4-semialdehyde <=> (2S,4S)-4-Hydroxy-2,3,4,5-tetrahydrodipicolinate + H2O | C 00001 | - | PP_2036 or PP_1257 | -
R05652 (Taurine+Pyruvate<=>Sulfoacetaldehyde+L-Alanine) | Pyruvate + Taurine <=> Sulfoacetaldehyde + L-Alanine | C 00001 | - | PP_2588 | -
R00907 (L-Alanine+3-Oxopropanoate<=>Pyruvate+beta-Alanine) | L-Alanine + 3-Oxopropanoate <=> Pyruvate + beta-Alanine | C 00001 | - | PP_0596 or PP_2180 | -
R00904 (3-Aminopropanal+NAD++H2O<=>beta-Alanine+NADH+H+) | 3-Aminopropanal + NAD+ + H2O <=> beta-Alanine + H+ + NADH | C 00001 | - | PP_0545 or PP_2589 or PP_2694 or PP_1481 or PP_2487 | -
R00226 ((S)-2-Acetolactate+CO2<=>2Pyruvate) | (S)-2-Acetolactate + CO2 <=> 2 Pyruvate | C 00001 | - | PP_1157 | -
R00216 ((S)-Malate+NADP+<=>Pyruvate+CO2+NADPH+H+) | (S)-Malate + NADP+ <=> Pyruvate + CO2 + H+ + NADPH | C 00001 | - | PP_5085 | -
R00220 (L-Serine<=>Pyruvate+Ammonia) | L-Serine <=> Pyruvate + Ammonia | C 00001 | - | PP_3191 or PP_3144 or PP_0297 | -
R00401 (L-Alanine<=>D-Alanine) | L-Alanine <=> D-Alanine | C 00001 | - | PP_2457 | -
R00749 (Ethanolamine<=>Acetaldehyde+Ammonia) | Ethanolamine <=> Ammonia + Acetaldehyde | C 00001 | - | PP_0543 | -
R00789 (Ammonia+3NADP++2H2O<=>Nitrite+3NADPH+3H+) | Ammonia + 2 H2O + 3 NADP+ <=> 3 H+ + 3 NADPH + Nitrite | C 00001 | - | PP_1706 | -
R00787 (Ammonia+3NAD++2H2O<=>Nitrite+3NADH+3H+) | Ammonia + 3 NAD+ + 2 H2O <=> 3 H+ + 3 NADH + Nitrite | C 00001 | - | PP_1706 | -
R05705 (ReducedFMN+NAD+<=>FMN+NADH+H+) | NAD+ + Reduced FMN <=> H+ + NADH + FMN | C 00001 | - | PP_3647 | -
R05286 (Chloroacetaldehyde+NAD++H2O<=>Chloroaceticacid+NADH+H+) | Chloroacetaldehyde + NAD+ + H2O <=> Chloroacetic acid + H+ + NADH | C 00001 | - | PP_0545 or PP_2487 | -
R07414 (ATP+L-Glutamate+Putrescine<=>ADP+Orthophosphate+gamma-L-Glutamylputrescine) | Putrescine + L-Glutamate + ATP <=> gamma-L-Glutamylputrescine + ADP + Orthophosphate | C 00001 | - | PP_3148 or PP_5299 or PP_4547 or PP_2178 | -
R01986 (4-Aminobutyraldehyde+NADP++H2O<=>4-Aminobutanoate+NADPH+H+) | 4-Aminobutyraldehyde + H2O + NADP+ <=> 4-Aminobutanoate + H+ + NADPH | C 00001 | - | PP_2487 or PP_0545 | -
R02549 (4-Aminobutyraldehyde+NAD++H2O<=>4-Aminobutanoate+NADH+H+) | 4-Aminobutyraldehyde + NAD+ + H2O <=> 4-Aminobutanoate + H+ + NADH | C 00001 | - | PP_0545 or PP_1481 or PP_2487 | -
R00485 (L-Asparagine+H2O<=>L-Aspartate+Ammonia) | L-Asparagine + H2O <=> L-Aspartate + Ammonia | C 00001 | - | PP_1160 or PP_0495 | -
R00483 (ATP+L-Aspartate+Ammonia<=>AMP+Diphosphate+L-Asparagine) | L-Aspartate + Ammonia + ATP <=> L-Asparagine + Diphosphate + AMP | C 00001 | - | PP_1750 | -
R12215 (5-Aminopentanal+NAD++H2O<=>5-Aminopentanoate+NADH+H+) | 5-Aminopentanal + NAD+ + H2O <=> 5-Aminopentanoate + H+ + NADH | C 00001 | - | PP_1481 | -
R01933 (2-Oxoadipate+CoA+NAD+<=>Glutaryl-CoA+CO2+NADH+H+) | 2-Oxoadipate + CoA + NAD+ <=> Glutaryl-CoA + CO2 + H+ + NADH | C 00001 | - | PP_4189 | -
R01232 (P1,P4-Bis(5'-guanosyl)tetraphosphate+H2O<=>GTP+GMP) | P1,P4-Bis(5''-guanosyl) tetraphosphate + H2O <=> GTP + GMP | C 00001 | - | PP_2013 | -
R01230 (ATP+Xanthosine5'-phosphate+Ammonia<=>AMP+Diphosphate+GMP) | Ammonia + Xanthosine 5''-phosphate + ATP <=> GMP + Diphosphate + AMP | C 00001 | - | PP_1842 | -
R01227 (GMP+H2O<=>Guanosine+Orthophosphate) | GMP + H2O <=> Guanosine + Orthophosphate | C 00001 | - | PP_2531 or PP_0094 | -
R00426 (GTP+H2O<=>GMP+Diphosphate) | GTP + H2O <=> GMP + Diphosphate | C 00001 | - | PP_1657 | -
R00519 (Formate+NAD+<=>H++CO2+NADH) | Formate + NAD+ <=> CO2 + H+ + NADH | C 00001 | - | PP_4596 | -
R05046 (Formamidopyrimidinenucleosidetriphosphate+H2O<=>2,5-Diaminopyrimidinenucleosidetriphosphate+Formate) | Formamidopyrimidine nucleoside triphosphate + H2O <=> 2,5-Diaminopyrimidine nucleoside triphosphate + Formate | C 00001 | - | PP_1302 or PP_1038 | -
R05048 (2,5-Diaminopyrimidinenucleosidetriphosphate<=>2,5-Diamino-6-(5'-triphosphoryl-3',4'-trihydroxy-2'-oxopentyl)-amino-4-oxopyrimidine) | 2,5-Diaminopyrimidine nucleoside triphosphate <=> 2,5-Diamino-6-(5''-triphosphoryl-3'',4''-trihydroxy-2''-oxopentyl)-amino-4-oxopyrimidine | C 00001 | - | PP_1302 or PP_1038 | -
R04639 (7,8-Dihydroneopterin3'-triphosphate+H2O<=>2,5-Diamino-6-(5'-triphosphoryl-3',4'-trihydroxy-2'-oxopentyl)-amino-4-oxopyrimidine) | 7,8-Dihydroneopterin 3''-triphosphate + H2O <=> 2,5-Diamino-6-(5''-triphosphoryl-3'',4''-trihydroxy-2''-oxopentyl)-amino-4-oxopyrimidine | C 00001 | - | PP_1302 or PP_1038 | -
R00606 (Methylamine+H2O+2Amicyanin<=>Formaldehyde+Ammonia+2Reducedamicyanin+2H+) | Methylamine + 2 Amicyanin + H2O <=> Ammonia + 2 Reduced amicyanin + Formaldehyde + 2 H+ | C 00001 | - | PP_5602 | -
R00610 (Sarcosine+H2O+Oxygen<=>Glycine+Formaldehyde+Hydrogenperoxide) | Sarcosine + H2O + Oxygen <=> Glycine + Hydrogen peroxide + Formaldehyde | C 00001 | - | PP_0325 or PP_3775 | -
R07955 (Caffeine+NADH+H++Oxygen<=>Theobromine+NAD++Formaldehyde+H2O) | Caffeine + H+ + NADH + Oxygen <=> Theobromine + Formaldehyde + NAD+ + H2O | C 00001 | - | PP_3212 | -
R07956 (Caffeine+NADPH+H++Oxygen<=>Theobromine+NADP++Formaldehyde+H2O) | Caffeine + H+ + NADPH + Oxygen <=> Theobromine + Formaldehyde + H2O + NADP+ | C 00001 | - | PP_3212 | -
R09786 (Dimethylsulfide+Oxygen+NADH+H+<=>Methanethiol+Formaldehyde+NAD++H2O) | Dimethyl sulfide + H+ + NADH + Oxygen <=> Methanethiol + Formaldehyde + NAD+ + H2O | C 00001 | - | PP_0222 or PP_3529 | -
R07969 (1-Methylxanthine+NADH+H++Oxygen<=>Xanthine+NAD++Formaldehyde+H2O) | 1-Methylxanthine + H+ + NADH + Oxygen <=> Xanthine + Formaldehyde + NAD+ + H2O | C 00001 | - | PP_3212 | -
R07970 (1-Methylxanthine+NADPH+H++Oxygen<=>Xanthine+NADP++Formaldehyde+H2O) | 1-Methylxanthine + H+ + NADPH + Oxygen <=> Xanthine + Formaldehyde + H2O + NADP+ | C 00001 | - | PP_3212 | -
R07974 (Theophylline+NADPH+H++Oxygen<=>3-Methylxanthine+NADP++Formaldehyde+H2O) | H+ + NADPH + Theophylline + Oxygen <=> Formaldehyde + H2O + NADP+ + 3-Methylxanthine | C 00001 | - | PP_3212 | -
R06982 (Glutathione+Formaldehyde<=>S-(Hydroxymethyl)glutathione) | Glutathione + Formaldehyde <=> S-(Hydroxymethyl)glutathione | C 00001 | - | PP_2174 or PP_4314 | -
R06983 (S-(Hydroxymethyl)glutathione+NAD+<=>S-Formylglutathione+NADH+H+) | NAD+ + S-(Hydroxymethyl)glutathione <=> H+ + NADH + S-Formylglutathione | C 00001 | - | PP_1616 | -
R02103 (Xanthine+NAD++H2O<=>Urate+NADH+H+) | Xanthine + NAD+ + H2O <=> Urate + H+ + NADH | C 00001 | - | PP_4279 or PP_4278 or PP_4231 or PP_2480 or PP_4280 | -
R02106 (Urate+Oxygen+H2O<=>5-Hydroxyisourate+Hydrogenperoxide) | Urate + H2O + Oxygen <=> Hydrogen peroxide + 5-Hydroxyisourate | C 00001 | - | PP_3099 | -
R01768 (Hypoxanthine+NAD++H2O<=>Xanthine+NADH+H+) | Hypoxanthine + NAD+ + H2O <=> Xanthine + H+ + NADH | C 00001 | - | PP_2480 or PP_4231 or PP_4280 or PP_4278 or PP_4279 | -
R00366 (Glycine+H2O+Oxygen<=>Glyoxylate+Ammonia+Hydrogenperoxide) | Glycine + H2O + Oxygen <=> Glyoxylate + Ammonia + Hydrogen peroxide | C 00001 | - | PP_4457 | -
R00476 (Glycolate+Acceptor<=>Glyoxylate+Reducedacceptor) | Glycolate + Acceptor <=> Glyoxylate + Reduced acceptor | C 00001 | - | PP_3747 | -
R09884 (Androstenedione+Acceptor<=>Androsta-1,4-diene-3,17-dione+Reducedacceptor) | Androstenedione + Acceptor <=> Androsta-1,4-diene-3,17-dione + Reduced acceptor | C 00001 | - | PP_2607 or PP_2600 | -
R02661 (2-Methylpropanoyl-CoA+Acceptor<=>2-Methylprop-2-enoyl-CoA+Reducedacceptor) | 2-Methylpropanoyl-CoA + Acceptor <=> 2-Methylprop-2-enoyl-CoA + Reduced acceptor | C 00001 | - | PP_3554 or PP_2048 | -
R11018 (D-Arginine+Acceptor+H2O<=>5-Guanidino-2-oxopentanoate+Ammonia+Reducedacceptor) | D-Arginine + Acceptor + H2O <=> 5-Guanidino-2-oxopentanoate + Ammonia + Reduced acceptor | C 00001 | - | PP_2246 | -
R03172 ((S)-2-Methylbutanoyl-CoA+Acceptor<=>2-Methylbut-2-enoyl-CoA+Reducedacceptor) | (S)-2-Methylbutanoyl-CoA + Acceptor <=> 2-Methylbut-2-enoyl-CoA + Reduced acceptor | C 00001 | - | PP_2048 or PP_3554 | -
R04204 ((2S,3S)-3-Hydroxy-2-methylbutanoyl-CoA<=>2-Methylbut-2-enoyl-CoA+H2O) | (2S,3S)-3-Hydroxy-2-methylbutanoyl-CoA <=> 2-Methylbut-2-enoyl-CoA + H2O | C 00001 | - | PP_1412 or PP_3732 or PP_3283 or PP_3358 or PP_3284 or PP_2217 | -
R03178 (5-Guanidino-2-oxopentanoate<=>4-Guanidinobutanal+CO2) | 5-Guanidino-2-oxopentanoate <=> 4-Guanidinobutanal + CO2 | C 00001 | - | PP_3723 or PP_1394 | -
R04224 (2-Methylprop-2-enoyl-CoA+H2O<=>(S)-3-Hydroxyisobutyryl-CoA) | 2-Methylprop-2-enoyl-CoA + H2O <=> (S)-3-Hydroxyisobutyryl-CoA | C 00001 | - | PP_3732 or PP_1412 or PP_3358 or PP_3283 or PP_3284 or PP_2217 | -
R00465 (Glycolate+NADP+<=>Glyoxylate+NADPH+H+) | Glycolate + NADP+ <=> Glyoxylate + H+ + NADPH | C 00001 | - | PP_1261 | -
R00013 (2Glyoxylate<=>2-Hydroxy-3-oxopropanoate+CO2) | 2 Glyoxylate <=> CO2 + 2-Hydroxy-3-oxopropanoate | C 00001 | - | PP_4297 | -
R01394 (Hydroxypyruvate<=>2-Hydroxy-3-oxopropanoate) | Hydroxypyruvate <=> 2-Hydroxy-3-oxopropanoate | C 00001 | - | PP_4298 | -
R01745 (D-Glycerate+NAD+<=>2-Hydroxy-3-oxopropanoate+NADH+H+) | D-Glycerate + NAD+ <=> 2-Hydroxy-3-oxopropanoate + H+ + NADH | C 00001 | - | PP_4299 | -
R01747 (D-Glycerate+NADP+<=>2-Hydroxy-3-oxopropanoate+NADPH+H+) | D-Glycerate + NADP+ <=> 2-Hydroxy-3-oxopropanoate + H+ + NADPH | C 00001 | - | PP_4299 | -
R00717 (Glycolate+NAD+<=>Glyoxylate+NADH+H+) | Glycolate + NAD+ <=> Glyoxylate + H+ + NADH | C 00001 | - | PP_1707 | -
R07463 (Glycine+Oxygen<=>Iminoglycine+Hydrogenperoxide) | Glycine + Oxygen <=> Iminoglycine + Hydrogen peroxide | C 00001 | - | PP_4457 | -
R02035 (D-Glucono-1,5-lactone6-phosphate+H2O<=>6-Phospho-D-gluconate) | D-Glucono-1,5-lactone 6-phosphate + H2O <=> 6-Phospho-D-gluconate | C 00001 | - | PP_5392 | -
R01528 (6-Phospho-D-gluconate+NADP+<=>D-Ribulose5-phosphate+CO2+NADPH+H+) | 6-Phospho-D-gluconate + NADP+ <=> CO2 + D-Ribulose 5-phosphate + H+ + NADPH | C 00001 | - | PP_4043 | -
R04095 (3-Methylbutanoyl-CoA+FAD<=>3-Methylcrotonyl-CoA+FADH2) | FAD + 3-Methylbutanoyl-CoA <=> FADH2 + 3-Methylcrotonyl-CoA | C 00001 | - | PP_4064 | -
R04137 (3-Hydroxyisovaleryl-CoA<=>3-Methylcrotonyl-CoA+H2O) | 3-Hydroxyisovaleryl-CoA <=> 3-Methylcrotonyl-CoA + H2O | C 00001 | - | PP_3732 or PP_3284 or PP_3358 or PP_1412 or PP_3283 or PP_2217 | -
R04138 (ATP+3-Methylcrotonyl-CoA+HCO3-<=>ADP+Orthophosphate+3-Methylglutaconyl-CoA) | ATP + 3-Methylcrotonyl-CoA + HCO3- <=> 3-Methylglutaconyl-CoA + ADP + Orthophosphate | C 00001 | - | PP_4067 | -
R01466 (O-Phospho-L-homoserine+H2O<=>L-Threonine+Orthophosphate) | O-Phospho-L-homoserine + H2O <=> L-Threonine + Orthophosphate | C 00001 | - | PP_0662 or PP_1471 | -
R00996 (L-Threonine<=>2-Oxobutanoate+Ammonia) | L-Threonine <=> Ammonia + 2-Oxobutanoate | C 00001 | - | PP_3191 | -
R00997 (1-Aminocyclopropane-1-carboxylate+H2O<=>2-Oxobutanoate+Ammonia) | 1-Aminocyclopropane-1-carboxylate + H2O <=> Ammonia + 2-Oxobutanoate | C 00001 | - | PP_2009 | -
R09186 (2-Dehydro-3-deoxy-D-xylonate<=>2,5-Dioxopentanoate+H2O) | 2-Dehydro-3-deoxy-D-xylonate <=> 2,5-Dioxopentanoate + H2O | C 00001 | - | PP_2836 | -
R01392 (D-Glycerate+NADP+<=>Hydroxypyruvate+NADPH+H+) | D-Glycerate + NADP+ <=> Hydroxypyruvate + H+ + NADPH | C 00001 | - | PP_1261 or PP_4300 or PP_1261 | -
R01388 (D-Glycerate+NAD+<=>Hydroxypyruvate+NADH+H+) | D-Glycerate + NAD+ <=> Hydroxypyruvate + H+ + NADH | C 00001 | - | PP_1261 or PP_1707 or PP_4300 | -
R01993 ((S)-Dihydroorotate+H2O<=>N-Carbamoyl-L-aspartate) | (S)-Dihydroorotate + H2O <=> N-Carbamoyl-L-aspartate | C 00001 | - | PP_4999 | -
R01398 (Carbamoylphosphate+L-Ornithine<=>Orthophosphate+L-Citrulline) | Carbamoyl phosphate + L-Ornithine <=> L-Citrulline + Orthophosphate | C 00001 | - | PP_5177 | -
R02317 ((S)-2,3,4,5-Tetrahydropyridine-2-carboxylate+H2O<=>L-2-Aminoadipate6-semialdehyde) | (S)-2,3,4,5-Tetrahydropyridine-2-carboxylate + H2O <=> L-2-Aminoadipate 6-semialdehyde | C 00001 | - | - | -
R05066 ((S)-3-Hydroxyisobutyrate+NAD+<=>(S)-Methylmalonatesemialdehyde+NADH+H+) | (S)-3-Hydroxyisobutyrate + NAD+ <=> (S)-Methylmalonate semialdehyde + H+ + NADH | C 00001 | - | PP_1143 | -
R03869 ((S)-Methylmalonatesemialdehyde+NAD++H2O<=>Methylmalonate+NADH+H+) | (S)-Methylmalonate semialdehyde + NAD+ + H2O <=> Methylmalonate + H+ + NADH | C 00001 | - | PP_0545 or PP_2487 | -
R00935 ((S)-Methylmalonatesemialdehyde+CoA+NAD+<=>Propanoyl-CoA+CO2+NADH+H+) | (S)-Methylmalonate semialdehyde + CoA + NAD+ <=> Propanoyl-CoA + CO2 + H+ + NADH | C 00001 | - | PP_0597 | -
R00925 (ATP+Propanoate+CoA<=>AMP+Diphosphate+Propanoyl-CoA) | Propanoate + ATP + CoA <=> Propanoyl-CoA + Diphosphate + AMP | C 00001 | - | PP_2795 or PP_2351 | -
R02701 (5-Hydroxy-L-tryptophan<=>Serotonin+CO2) | 5-Hydroxy-L-tryptophan <=> Serotonin + CO2 | C 00001 | - | PP_2552 | -
R12038 (GDP-D-mannose+1-Phosphatidyl-D-myo-inositol<=>GDP+Phosphatidyl-myo-inositolmonomannoside) | GDP-D-mannose + 1-Phosphatidyl-D-myo-inositol <=> GDP + Phosphatidyl-myo-inositol monomannoside | C 00001 | - | PP_1370 | -
R00670 (L-Ornithine<=>Putrescine+CO2) | L-Ornithine <=> Putrescine + CO2 | C 00001 | - | PP_0864 | -
R01157 (Agmatine+H2O<=>Putrescine+Urea) | Agmatine + H2O <=> Putrescine + Urea | C 00001 | - | PP_4523 | -
R00774 (ATP+Urea+HCO3-<=>ADP+Orthophosphate+Urea-1-carboxylate) | ATP + Urea + HCO3- <=> Urea-1-carboxylate + ADP + Orthophosphate | C 00001 | - | PP_2922 | -
R00005 (Urea-1-carboxylate+H2O<=>2CO2+2Ammonia) | Urea-1-carboxylate + H2O <=> 2 Ammonia + 2 CO2 | C 00001 | - | PP_4575 | -
R01334 (2-Phosphoglycolate+H2O<=>Glycolate+Orthophosphate) | 2-Phosphoglycolate + H2O <=> Glycolate + Orthophosphate | C 00001 | - | PP_4761 | -
R00671 (L-Ornithine<=>L-Proline+Ammonia) | L-Ornithine <=> Ammonia + L-Proline | C 00001 | - | PP_3190 | -
R05050 (N4-Acetylaminobutanal+NAD++H2O<=>4-Acetamidobutanoate+NADH+H+) | N4-Acetylaminobutanal + NAD+ + H2O <=> 4-Acetamidobutanoate + H+ + NADH | C 00001 | - | PP_0545 or PP_2487 | -
R04996 (Methylimidazoleacetaldehyde+NAD++H2O<=>Methylimidazoleaceticacid+NADH+H+) | Methylimidazole acetaldehyde + NAD+ + H2O <=> Methylimidazoleacetic acid + H+ + NADH | C 00001 | - | PP_2589 or PP_2694 | -
R02102 (dUMP+H2O<=>Deoxyuridine+Orthophosphate) | dUMP + H2O <=> Deoxyuridine + Orthophosphate | C 00001 | - | PP_0094 or PP_2531 | -
R02805 (P1,P4-Bis(5'-xanthosyl)tetraphosphate+H2O<=>XTP+Xanthosine5'-phosphate) | P1,P4-Bis(5''-xanthosyl) tetraphosphate + H2O <=> XTP + Xanthosine 5''-phosphate | C 00001 | - | PP_2013 | -
R02719 (Xanthosine5'-phosphate+H2O<=>Xanthosine+Orthophosphate) | Xanthosine 5''-phosphate + H2O <=> Xanthosine + Orthophosphate | C 00001 | - | PP_0094 or PP_2531 | -
R01130 (IMP+NAD++H2O<=>Xanthosine5'-phosphate+NADH+H+) | IMP + NAD+ + H2O <=> Xanthosine 5''-phosphate + H+ + NADH | C 00001 | - | PP_0354 | -
R09885 (9alpha-Hydroxyandrosta-1,4-diene-3,17-dione<=>3-Hydroxy-9,10-secoandrosta-1,3,5(10)-triene-9,17-dione) | 9alpha-Hydroxyandrosta-1,4-diene-3,17-dione <=> 3-Hydroxy-9,10-secoandrosta-1,3,5(10)-triene-9,17-dione | C 00001 | - | - | -
R02340 (Indoleglycerolphosphate<=>Indole+D-Glyceraldehyde3-phosphate) | Indoleglycerol phosphate <=> Indole + D-Glyceraldehyde 3-phosphate | C 00001 | - | PP_0084 | -
R02722 (L-Serine+Indoleglycerolphosphate<=>L-Tryptophan+D-Glyceraldehyde3-phosphate+H2O) | L-Serine + Indoleglycerol phosphate <=> D-Glyceraldehyde 3-phosphate + L-Tryptophan + H2O | C 00001 | - | PP_0084 | -
R00685 (L-Tryptophan<=>Tryptamine+CO2) | L-Tryptophan <=> Tryptamine + CO2 | C 00001 | - | PP_2552 | -
R00674 (L-Serine+Indole<=>L-Tryptophan+H2O) | Indole + L-Serine <=> L-Tryptophan + H2O | C 00001 | - | PP_0084 | -
R02957 (D-Glucuronolactone+NAD++2H2O<=>D-Glucarate+NADH+H+) | D-Glucuronolactone + NAD+ + 2 H2O <=> D-Glucarate + H+ + NADH | C 00001 | - | PP_0545 or PP_2487 | -
R03672 (L-Dopachrome+3,4-Dihydroxy-L-phenylalanine<=>2-Carboxy-2,3-dihydro-5,6-dihydroxyindole+Dopaquinone) | 3,4-Dihydroxy-L-phenylalanine + L-Dopachrome <=> Dopaquinone + 2-Carboxy-2,3-dihydro-5,6-dihydroxyindole | C 00001 | - | - | -
R02962 (Dopaquinone<=>2-Carboxy-2,3-dihydro-5,6-dihydroxyindole) | Dopaquinone <=> 2-Carboxy-2,3-dihydro-5,6-dihydroxyindole | C 00001 | - | - | -
R03674 (L-Dopachrome<=>5,6-Dihydroxyindole+CO2) | L-Dopachrome <=> 5,6-Dihydroxyindole + CO2 | C 00001 | - | - | -
R02269 (5,6-Dihydrouracil+H2O<=>3-Ureidopropionate) | 5,6-Dihydrouracil + H2O <=> 3-Ureidopropionate | C 00001 | - | PP_4036 | -
R00582 (O-Phospho-L-serine+H2O<=>L-Serine+Orthophosphate) | O-Phospho-L-serine + H2O <=> L-Serine + Orthophosphate | C 00001 | - | PP_2243 or PP_5147 or PP_4418 | -
R01800 (CDP-diacylglycerol+L-Serine<=>CMP+Phosphatidylserine) | CDP-diacylglycerol + L-Serine <=> Phosphatidylserine + CMP | C 00001 | - | PP_3664 or PP_4677 | -
R00590 (L-Serine<=>Dehydroalanine+H2O) | L-Serine <=> Dehydroalanine + H2O | C 00001 | - | PP_0297 or PP_3144 | -
R03096 ((Indol-3-yl)acetamide+H2O<=>Indole-3-acetate+Ammonia) | (Indol-3-yl)acetamide + H2O <=> Ammonia + Indole-3-acetate | C 00001 | - | PP_0613 | -
R02678 (Indole-3-acetaldehyde+NAD++H2O<=>Indole-3-acetate+NADH+H+) | Indole-3-acetaldehyde + NAD+ + H2O <=> Indole-3-acetate + H+ + NADH | C 00001 | - | PP_0545 or PP_2487 | -
R11049 (5-(N-Methyl-4,5-dihydro-1H-pyrrol-2-yl)pyridin-2-ol+H2O<=>6-Hydroxypseudooxynicotine) | 5-(N-Methyl-4,5-dihydro-1H-pyrrol-2-yl)pyridin-2-ol + H2O <=> 6-Hydroxypseudooxynicotine | C 00001 | - | - | -
R08110 (4-Fluorobenzoate+NADH+H++Oxygen<=>4-Fluorocyclohexadiene-cis,cis-1,2-diol-1-carboxylate+NAD+) | 4-Fluorobenzoate + H+ + NADH + Oxygen <=> 4-Fluorocyclohexadiene-cis,cis-1,2-diol-1-carboxylate + NAD+ | C 00001 | - | PP_3162 | -
R08113 (4-Fluorocyclohexadiene-cis,cis-1,2-diol-1-carboxylate+NAD+<=>4-Fluorocatechol+NADH+CO2+H+) | 4-Fluorocyclohexadiene-cis,cis-1,2-diol-1-carboxylate + NAD+ <=> 4-Fluorocatechol + CO2 + H+ + NADH | C 00001 | - | PP_3164 | -
R08112 (5-Fluorocyclohexadiene-cis,cis-1,2-diol-1-carboxylate+NAD+<=>4-Fluorocatechol+NADH+CO2+H+) | 5-Fluorocyclohexadiene-cis,cis-1,2-diol-1-carboxylate + NAD+ <=> 4-Fluorocatechol + CO2 + H+ + NADH | C 00001 | - | PP_3164 | -
R08115 (4-Fluorocatechol+Oxygen<=>3-Fluoro-cis,cis-muconate) | 4-Fluorocatechol + Oxygen <=> 3-Fluoro-cis,cis-muconate | C 00001 | - | PP_3166 or PP_3713 | -
R10619 (D-Galactose<=>alpha-D-Galactose) | D-Galactose <=> alpha-D-Galactose | C 00001 | - | PP_1165 | -
R02377 (Propane-1-ol+NAD+<=>Propanal+NADH+H+) | NAD+ + Propane-1-ol <=> H+ + NADH + Propanal | C 00001 | - | PP_2803 or PP_2650 or PP_2049 | -
R00511 (CMP+H2O<=>Cytidine+Orthophosphate) | CMP + H2O <=> Cytidine + Orthophosphate | C 00001 | - | PP_2531 or PP_0094 | -
R02558 (Prunasin+H2O<=>Mandelonitrile+D-Glucose) | Prunasin + H2O <=> D-Glucose + Mandelonitrile | C 00001 | - | PP_1403 | -
R02985 (Prunasin+D-Glucose<=>Amygdalin+H2O) | D-Glucose + Prunasin <=> Amygdalin + H2O | C 00001 | - | PP_1403 | -
R03527 (beta-D-Glucoside+H2O<=>D-Glucose+ROH) | beta-D-Glucoside + H2O <=> ROH + D-Glucose | C 00001 | - | PP_1403 | -
R06620 (D-Glucose+Ubiquinone<=>D-Glucono-1,5-lactone+Ubiquinol) | Ubiquinone + D-Glucose <=> D-Glucono-1,5-lactone + Ubiquinol | C 00001 | - | PP_1444 | -
R01519 (D-Glucono-1,5-lactone+H2O<=>D-Gluconicacid) | D-Glucono-1,5-lactone + H2O <=> D-Gluconic acid | C 00001 | - | PP_1170 | -
R01741 (D-Gluconicacid+FAD<=>2-Keto-D-gluconicacid+FADH2) | FAD + D-Gluconic acid <=> 2-Keto-D-gluconic acid + FADH2 | C 00001 | - | PP_3383 or PP_3623 or PP_3384 or PP_4232 or PP_2479 | -
R01521 (beta-D-Glucose+NADP+<=>D-Glucono-1,5-lactone+NADPH+H+) | beta-D-Glucose + NADP+ <=> D-Glucono-1,5-lactone + H+ + NADPH | C 00001 | - | PP_3547 | -
R01520 (beta-D-Glucose+NAD+<=>D-Glucono-1,5-lactone+NADH+H+) | NAD+ + beta-D-Glucose <=> D-Glucono-1,5-lactone + H+ + NADH | C 00001 | - | PP_3547 | -
R00306 (Cellobiose+H2O<=>2D-Glucose) | Cellobiose + H2O <=> 2 D-Glucose | C 00001 | - | PP_1403 | -
R02887 (Cellodextrin+(n-2)H2O<=>(n-2)D-Glucose+Cellobiose) | Cellodextrin + D-Glucose <=> Cellobiose + H2O | C 00001 | - | PP_1403 | -
R08360 (Tryparedoxin+ROOH<=>Tryparedoxindisulfide+H2O+ROH) | ROOH + Tryparedoxin <=> ROH + Tryparedoxin disulfide + H2O | C 00001 | - | PP_1235 or PP_0089 or PP_0235 or PP_1084 | -

Subsystem: Metabolic pathways